Lactobacillus aviarius subsp. aviarius DSM 20655 (Tjmoutinho/Lactobacillus): Cysteine and methionine metabolism
Organism: Ligilactobacillus aviarius subsp. aviarius DSM 20655
4 reactions and 3 genes.
The model file names no subsystems; reactions are grouped by the subsystem or pathway that their identifiers have in BiGG, VMH, KEGG or MetaCyc, so a group may be only a fragment of its pathway.

1. Methylthioadenosine methylthioribohydrolase (rxn01021_c), EC 3.2.2.16, 3.2.2.9
   H2O + 5-Methylthioadenosine ⇌ Adenine + 5-Methylthio-D-ribose  (cytosol)
   Genes: 1423821_._4_._peg_._155 and 1423821_._4_._peg_._155

2. S-Adenosyl-L-homocysteine homocysteinylribohydrolase (rxn00143_c), EC 3.2.2.9
   H2O + S-Adenosyl-homocysteine ⇌ Adenine + S-Ribosylhomocysteine  (cytosol)
   Genes: 1423821_._4_._peg_._155 and 1423821_._4_._peg_._155

3. ATP:L-methionine S-adenosyltransferase (rxn00126_c), EC 2.5.1.6
   H2O + ATP + L-Methionine → Phosphate + PPi + S-Adenosyl-L-methionine + H+  (cytosol)
   Genes: 1423821_._4_._peg_._1463

4. 3-Mercaptolactate:NAD+ oxidoreductase (rxn02228_c), EC 1.1.1.27
   NAD + 3-Mercaptolactate ⇌ NADH + H+ + Mercaptopyruvate  (cytosol)
   Genes: 1423821_._4_._peg_._1130